AGORA2 Salmonella enterica subsp enterica serovar Gallinarum str 9184: Tyrosine metabolism
Organism: Salmonella enterica subsp enterica serovar Gallinarum str 9184
23 reactions and 36 genes.

1. 3, 4-Dihydroxyphenylethyleneglycol:NAD+ Oxidoreductase, EC 1.1.1.1
   3,4-Dihydroxymandelaldehyde + H+ + NADH <-> 3,4-Dihydroxyphenylethyleneglycol + NAD+  (cytosol)
   Genes: WP_000864922.1 or SEEG9184_RS21570 or WP_000645181.1 or SEEG9184_RS12885 or SEEG9184_RS13895 or WP_000152555.1

2. 3-Hydroxyphenylacetate,NADH:oxygen oxidoreductase (3-hydroxylating), EC 1.14.13.3
   3-Hydroxyphenylacetate + H+ + NADH + O2 -> (3,4-dihydroxyphenyl)acetate + H2O + NAD+  (cytosol)
   Genes: SEEG9184_RS15875

3. 3,4-dihydroxyphenylacetate 2,3-dioxygenase, EC 1.13.11.15
   (3,4-dihydroxyphenyl)acetate + O2 -> 5-Carboxymethyl-2-hydroxymuconate semialdehyde + H+  (cytosol)
   Genes: (WP_000516978.1 or SEEG9184_RS15855) or (SEEG9184_RS15855 or WP_000516978.1)

4. 4 carboxy 2 hydroxymuconate 6 semialdehyde dehydrogenase, EC 1.1.1.312
   5-Carboxymethyl-2-hydroxymuconate semialdehyde + H2O + NAD+ -> 5-Carboxymethyl-2-hydroxymuconate + 2 H+ + NADH  (cytosol)
   Genes: WP_000723519.1 or SEEG9184_RS15860

5. 5 carboxymethyl 2 hydroxymuconate delta isomerase, EC 5.3.3.10
   5-Carboxymethyl-2-hydroxymuconate <-> 5-Carboxy-2-oxohept-3-enedioate  (cytosol)
   Genes: SEEG9184_RS15850

6. 5 carboxy 2 oxohept 3 enedioate decarboxylation, EC 4.1.1.68
   5-Carboxy-2-oxohept-3-enedioate + H+ -> 2-Hydroxyhepta-2-4-dienedioate + CO2  (cytosol)
   Genes: SEEG9184_RS15865

7. 2-hydroxyhepta-2,4-diene-1,7-dioate isomerase, EC 4.1.1.68
   2-Hydroxyhepta-2-4-dienedioate <-> 2-Oxohept-3-ene-1,7-dioate  (cytosol)
   Genes: SEEG9184_RS15865 or WP_000679206.1

8. 2-oxo-hept-3-ene-1,7-dioate hydratase, EC 4.2.1.-
   2-Oxohept-3-ene-1,7-dioate + H2O -> 2,4-Dihydroxyhept-2-enedioate  (cytosol)
   Genes: WP_000884796.1 or SEEG9184_RS15845

9. 2,4-dihydroxyhept-2-ene-1,7-dioic acid aldolase, EC 4.1.2.52
   2,4-Dihydroxyhept-2-enedioate -> Pyruvate + Succinic semialdehyde  (cytosol)
   Genes: SEEG9184_RS15840

10. 4- (2-Aminoethyl)-1, 2-Benzenediol:Oxygen Oxidoreductase (Deaminating) (Flavin-Containing), EC 1.4.3.21, 1.4.3.4, 1.4.9.2, 1.4.99.4
   Dopamine + H2O + O2 -> 3,4-Dihydroxyphenylacetaldehyde + Hydrogen peroxide + Ammonium  (cytosol)
   Genes: WP_001094307.1

11. Gentisate:oxygen 1,2-oxidoreductase (decyclizing)
   2,5-dihydroxybenzoate + O2 <-> H+ + Maleylpyruvate  (cytosol)
   Genes: WP_001289857.1 or SEEG9184_RS09545

12. 3-Maleylpyruvate cis-trans-isomerase
   Maleylpyruvate <-> 3-Fumarylpyruvate  (cytosol)
   Genes: WP_000861341.1 or WP_000969422.1

13. Arogenate dehydrogenase (NAD+), EC 1.3.1.43
   L-Arogenate + NAD+ <-> CO2 + NADH + L-tyrosine  (cytosol)
   Genes: 685040.3.1578_10_23.peg

14. 2-iminoacetate synthase
   S-Adenosyl-L-methionine + NADPH + L-tyrosine <-> 5-Deoxyadenosine + H+ + Iminoglycine + L-methionine + NADP+ + p-Cresol  (cytosol)
   Genes: 685040.3.3609.peg

15. Tyrosine Transaminase, EC 2.6.1.1, 2.6.1.5, 2.6.1.57, 2.6.1.9
   2-Oxoglutarate + L-tyrosine <-> 3-(4-hydroxyphenyl)pyruvate + L-glutamate  (cytosol)
   Genes: 685040.3.1388_21.peg or 685040.3.1509_21.peg or 685040.3.2520_16.peg or 685040.3.2589_21.peg or 685040.3.3221_20.peg or 685040.3.4360_21.peg or 685040.3.4673_21.peg

16. 4-Hydroxyphenylpyruvate:oxygen oxidoreductase (decarboxylating)
   2 3-(4-hydroxyphenyl)pyruvate + O2 -> 2 4-hydroxyphenylacetate + 2 CO2  (cytosol)
   Genes: WP_000815309.1

17. 4-hydroxyphenylacetate,nadh[c]:oxygen oxidoreductase (3-hydroxylating), EC 1.14.13.3
   4-hydroxyphenylacetate + H+ + NADH + O2 -> (3,4-dihydroxyphenyl)acetate + H2O + NAD+  (cytosol)
   Genes: SEEG9184_RS15875

18. Methylamine Oxidase, EC 1.4.3.6
   H2O + methylammonium + O2 -> formaldehyde + Hydrogen peroxide + Ammonium  (cytosol)
   Genes: WP_001094307.1

19. prephenate dehydrogenase, EC 1.3.1.12
   NAD+ + Prephenate -> 3-(4-hydroxyphenyl)pyruvate + CO2 + NADH  (cytosol)
   Genes: 685040.3.1578_10_23.peg

20. PrephenateNADP+ oxidoreductase(decarboxylating), EC 1.3.1.13
   NADP+ + Prephenate -> 3-(4-hydroxyphenyl)pyruvate + CO2 + NADPH  (cytosol)
   Genes: SEEG9184_RS07230

21. ATP:[protein]-L-tyrosine O-phosphotransferase (receptor-type)
   ATP + H+ + Protein tyrosine <-> Protein Tyrosine Phosphate + ADP  (cytosol)
   Genes: WP_001145332.1 or WP_000981831.1

22. Catechol O-Methyltransferase, EC 2.1.1.6
   S-Adenosyl-L-methionine + Tyramine -> N-methyltyraminium + S-Adenosyl-L-homocysteine + H+  (cytosol)
   Genes: SEEG9184_RS10235

23. Tyramine:Oxygen Oxidoreductase (Deaminating) (Flavin-Containing) (Cytosol), EC 1.4.3.21, 1.4.3.4, 1.4.9.2, 1.4.99.4
   H2O + O2 + Tyramine -> (4-hydroxyphenyl)acetaldehyde + Hydrogen peroxide + Ammonium  (cytosol)
   Genes: WP_001094307.1

Genes: 685040.3.3609.peg, WP_000864922.1, SEEG9184_RS21570, WP_000645181.1, SEEG9184_RS12885, SEEG9184_RS13895, WP_000152555.1, WP_000815309.1, SEEG9184_RS15875, WP_001094307.1, WP_000723519.1, SEEG9184_RS15860, SEEG9184_RS15865, SEEG9184_RS15850, SEEG9184_RS15840, WP_000516978.1, SEEG9184_RS15855, WP_001289857.1, SEEG9184_RS09545, WP_000679206.1, 685040.3.1578_10_23.peg, WP_000861341.1, WP_000969422.1, WP_000884796.1, SEEG9184_RS15845, SEEG9184_RS07230, WP_001145332.1, WP_000981831.1, SEEG9184_RS10235, 685040.3.1388_21.peg, 685040.3.1509_21.peg, 685040.3.2520_16.peg, 685040.3.2589_21.peg, 685040.3.3221_20.peg, 685040.3.4360_21.peg, 685040.3.4673_21.peg